Inorganic Ion Transport and Metabolism in an organism or community that the file does not name
Subsystem of SRR9220769.asm1 (Gibbons-Lab/2021_microbiome_course_data), a genome-scale metabolic model of an organism or community that the file does not name. It holds 42 reactions and 55 genes.
The model file names no subsystems; reactions are grouped by the subsystem or pathway that their identifiers have in BiGG, VMH, KEGG or MetaCyc, so a group may be only a fragment of its pathway.

1. Chloride transport out via proton antiport (2:1) (periplasm)
   2 Chloride [cytosol] + H+ [periplasm] => 2 Chloride [periplasm] + H+ [cytosol]
   Genes: k141_23_27

2. Copper (Cu+2) ABC transporter (periplasm), EC 3.6.3.4
   ATP [cytosol] + Copper [cytosol] + H2O [cytosol] => ADP [cytosol] + Copper [periplasm] + H+ [cytosol] + Phosphate [cytosol]
   Genes: k141_0_137 or k141_0_142

3. Iron transport from ferric-dicitrate via ABC system (periplasm)
   ATP [cytosol] + Fe(III)dicitrate [periplasm] + H2O [cytosol] => ADP [cytosol] + 2 Citrate [cytosol] + Iron (Fe3+) [cytosol] + H+ [cytosol] + Phosphate [cytosol]
   Genes: k141_43_163 or k141_47_20 or (k141_43_54 and k141_43_55) or (k141_43_54 and k141_43_56) or (k141_6_79 and k141_6_81)

4. Fe-enterobactin transport via ABC system (periplasm), EC 3.6.3.34
   ATP [cytosol] + Fe-enterobactin [periplasm] + H2O [cytosol] => ADP [cytosol] + Fe-enterobactin [cytosol] + H+ [cytosol] + Phosphate [cytosol]
   Genes: (k141_6_79 and k141_6_80) or (k141_6_79 and k141_6_80 and k141_6_81)

5. Fe-enterobactin reduction (Fe(III)-unloading)
   2 Fe-enterobactin + Reduced riboflavin => 2 Enterochelin + 2 Fe2+ + 2 H+ + Riboflavin C17H20N4O6  (cytosol)

6. Iron (Fe+2) transport out via proton antiport (periplasm)
   Fe2+ [cytosol] + H+ [periplasm] => Fe2+ [periplasm] + H+ [cytosol]
   Genes: k141_12_70

7. Iron (II) transport via ABC system (periplasm)
   ATP [cytosol] + Fe2+ [periplasm] + H2O [cytosol] => ADP [cytosol] + Fe2+ [cytosol] + H+ [cytosol] + Phosphate [cytosol]
   Genes: k141_23_118 or (k141_26_42 and k141_50_29 and k141_50_30)

8. Ferroxidase, EC 1.16.3.1
   4 Fe2+ + 4 H+ + O2 => 4 Iron (Fe3+) + 2 H2O  (cytosol)
   Genes: k141_26_109

9. Iron (II) transport in via proton symport (periplasm)
   Fe2+ [periplasm] + H+ [periplasm] => Fe2+ [cytosol] + H+ [cytosol]
   Genes: k141_0_193

10. Ferroxidase, EC 1.16.3.1
   4 Fe2+ + 4 H+ + O2 => 4 Iron (Fe3+) + 2 H2O  (periplasm)

11. Iron (III) transport via ABC system (periplasm to cytoplasm), EC 3.6.3.30
   ATP [cytosol] + Iron (Fe3+) [periplasm] + H2O [cytosol] => ADP [cytosol] + Iron (Fe3+) [cytosol] + H+ [cytosol] + Phosphate [cytosol]
   Genes: k141_39_102

12. Enterochelin transport (secretion periplasm)
   Enterochelin [periplasm] + H+ [periplasm] => Enterochelin [extracellular space] + H+ [cytosol]

13. Mercury (Hg+2) ABC transporter (periplasm)
   ATP [cytosol] + H2O [cytosol] + Mercury charged 2 [cytosol] => ADP [cytosol] + H+ [cytosol] + Mercury charged 2 [periplasm] + Phosphate [cytosol]
   Genes: k141_0_142

14. Mercury (Hg+2) transport out via proton antiport (periplasm)
   H+ [periplasm] + Mercury charged 2 [cytosol] => H+ [cytosol] + Mercury charged 2 [periplasm]
   Genes: k141_12_70

15. Magnesium (Mg+2) ABC transporter (ubtake, periplasm), EC 3.6.3.2
   ATP [cytosol] + H2O [cytosol] + Magnesium [periplasm] => ADP [cytosol] + H+ [cytosol] + Magnesium [cytosol] + Phosphate [cytosol]
   Genes: k141_23_274 or k141_35_47 or k141_9_30

16. Sodium transport out via proton antiport (cytoplasm to periplasm)
   H+ [periplasm] + Sodium [cytosol] => H+ [cytosol] + Sodium [periplasm]
   Genes: k141_12_201 or k141_23_281

17. Ammonia reversible transport (periplasm)
   Ammonium [periplasm] <=> Ammonium [cytosol]
   Genes: k141_23_286 (can also be spontaneous)

18. O2 transport via diffusion (periplasm)
   O2 [periplasm] <=> O2 [cytosol]
   Genes: none (spontaneous)

19. Phosphate transport via ABC system (uptake, periplasm), EC 3.6.3.27
   ATP [cytosol] + H2O [cytosol] + Phosphate [periplasm] => ADP [cytosol] + H+ [cytosol] + 2 Phosphate [cytosol]
   Genes: k141_3_158 or (k141_3_155 and k141_3_158) or (k141_0_131 and k141_3_155 and k141_3_158) or (k141_3_155 and k141_3_156 and k141_3_158)

20. Salmochelin S4 Fe III transport via ABC system periplasm
   ATP [cytosol] + H2O [cytosol] + Salmochelin-S4-Fe-III [periplasm] => ADP [cytosol] + H+ [cytosol] + Phosphate [cytosol] + Salmochelin-S4-Fe-III [cytosol]
   Genes: (k141_6_79 and k141_6_80) or (k141_6_79 and k141_6_80 and k141_6_81)

21. Salmochelin S4 Fe III reduction Fe III unloading
   Reduced riboflavin + 2 Salmochelin-S4-Fe-III => 2 Fe2+ + 4 H+ + Riboflavin C17H20N4O6 + 2 Salmochelin-S4  (cytosol)

22. Salmochelin S4 transport secretion periplasm
   H+ [periplasm] + Salmochelin-S4 [periplasm] => H+ [cytosol] + Salmochelin-S4 [extracellular space]

23. Sulfate transport in via proton symport (periplasm to cytoplasm)
   H+ [periplasm] + Sulfate [periplasm] => H+ [cytosol] + Sulfate [cytosol]
   Genes: k141_44_103

24. Sulfate transport via ABC system (periplasm), EC 3.6.3.25
   ATP [cytosol] + H2O [cytosol] + Sulfate [periplasm] => ADP [cytosol] + H+ [cytosol] + Phosphate [cytosol] + Sulfate [cytosol]
   Genes: k141_12_157 or k141_12_177 or k141_23_262 or (k141_23_235 and k141_23_335) or (k141_23_335 and k141_9_121) or (k141_23_121 and k141_23_263 and k141_23_334)

25. Thiosulfate transport via ABC system (periplasm), EC 3.6.3.25
   ATP [cytosol] + H2O [cytosol] + Thiosulfate [periplasm] => ADP [cytosol] + H+ [cytosol] + Phosphate [cytosol] + Thiosulfate [cytosol]
   Genes: k141_12_157 or k141_23_262 or (k141_23_235 and k141_23_335) or (k141_23_335 and k141_9_121)

26. Cadmium (Cd+2) ABC transporter (periplasm), EC 3.6.3.3, 3.6.3.46
   ATP [cytosol] + Cadmium [cytosol] + H2O [cytosol] => ADP [cytosol] + Cadmium [periplasm] + H+ [cytosol] + Phosphate [cytosol]
   Genes: k141_0_142

27. Cadmium (+2) transport in via permease (no H+)
   Cadmium [periplasm] => Cadmium [cytosol]

28. Cadmium (Cd+2) transport out via proton antiport (periplasm)
   Cadmium [cytosol] + H+ [periplasm] => Cadmium [periplasm] + H+ [cytosol]
   Genes: k141_12_70

29. Cobalt (Co+2) ABC transporter (periplasm)
   ATP [cytosol] + Co2+ [cytosol] + H2O [cytosol] => ADP [cytosol] + Co2+ [periplasm] + H+ [cytosol] + Phosphate [cytosol]
   Genes: k141_0_142 or k141_20_29 or (k141_26_94 and k141_43_85 and k141_43_87)

30. Cobalt II transport via ABC system periplasm I
   ATP [cytosol] + Co2+ [periplasm] + H2O [cytosol] => ADP [cytosol] + Co2+ [cytosol] + H+ [cytosol] + Phosphate [cytosol]
   Genes: k141_43_86 or (k141_26_94 and k141_43_85 and k141_43_87)

31. Cobalt (Co+2) transport out via proton antiport (periplasm)
   Co2+ [cytosol] + H+ [periplasm] => Co2+ [periplasm] + H+ [cytosol]
   Genes: k141_12_70

32. Potassium ABC transporter (periplasm), EC 3.6.3.10, 3.6.3.12
   ATP [cytosol] + H2O [cytosol] + Potassium [periplasm] => ADP [cytosol] + H+ [cytosol] + Potassium [cytosol] + Phosphate [cytosol]
   Genes: (k141_0_40 and k141_0_41) or (k141_0_38 and k141_0_40 and k141_0_41) or (k141_0_39 and k141_0_40 and k141_0_41)

33. Potassium transport out via proton antiport (periplasm)
   H+ [periplasm] + Potassium [cytosol] => H+ [cytosol] + Potassium [periplasm]
   Genes: k141_12_201

34. Potassium transport in via proton symport (periplasm)
   H+ [periplasm] + Potassium [periplasm] => H+ [cytosol] + Potassium [cytosol]
   Genes: k141_3_91 or k141_43_3

35. Manganese (Mn+2) transport out via proton antiport (periplasm)
   H+ [periplasm] + Manganese [cytosol] => H+ [cytosol] + Manganese [periplasm]
   Genes: k141_12_70

36. Manganese Mn2 transport via ABC system periplasm, EC 3.6.3.35
   ATP [cytosol] + H2O [cytosol] + Manganese [periplasm] => ADP [cytosol] + H+ [cytosol] + Manganese [cytosol] + Phosphate [cytosol]
   Genes: (k141_26_41 and k141_26_42) or (k141_50_29 and k141_50_30) or (k141_26_42 and k141_50_29 and k141_50_30) or (k141_50_29 and k141_50_30 and k141_50_31)

37. Nickle (Ni+2) ABC transporter (periplasm), EC 3.6.3.24
   ATP [cytosol] + H2O [cytosol] + Nickel [cytosol] => ADP [cytosol] + H+ [cytosol] + Nickel [periplasm] + Phosphate [cytosol]
   Genes: k141_0_142

38. Nickel transport via ABC system (uptake, periplasm), EC 3.6.3.24
   ATP [cytosol] + H2O [cytosol] + Nickel [periplasm] => ADP [cytosol] + H+ [cytosol] + Nickel [cytosol] + Phosphate [cytosol]
   Genes: k141_23_274 or k141_43_69 or k141_43_87 or (k141_43_69 and k141_44_122) or (k141_26_94 and k141_43_85 and k141_43_87)

39. Nickle (Ni+2) transport out via proton antiport (periplasm)
   H+ [periplasm] + Nickel [cytosol] => H+ [cytosol] + Nickel [periplasm]
   Genes: k141_12_70

40. Zinc (Zn+2) ABC transporter, efflux (periplasm), EC 3.6.3.5
   ATP [cytosol] + H2O [cytosol] + Zinc [cytosol] => ADP [cytosol] + H+ [cytosol] + Phosphate [cytosol] + Zinc [periplasm]
   Genes: k141_0_142 or k141_20_29

41. Zinc (Zn+2) transport via ABC system (periplasm), EC 3.6.3.5
   ATP [cytosol] + H2O [cytosol] + Zinc [periplasm] => ADP [cytosol] + H+ [cytosol] + Phosphate [cytosol] + Zinc [cytosol]
   Genes: k141_26_41 or (k141_26_41 and k141_26_42) or (k141_26_41 and k141_43_163) or (k141_26_41 and k141_47_20) or (k141_26_41 and k141_50_31) or (k141_44_30 and k141_50_30)

42. Zinc (Zn+2) transport out via proton antiport (periplasm)
   H+ [periplasm] + Zinc [cytosol] => H+ [cytosol] + Zinc [periplasm]
   Genes: k141_12_70